Cardiolipin Biosynthesis CL(15:0/a-15:0/i-18:0/18:2(9Z,11Z)) (SMP0222563)

Organism: Homo sapiens
Category: Metabolic

Summary:
Cardiolipin (CL) is an important component of the inner mitochondrial membrane where it constitutes about 20% of the total lipid composition. It is essential for the optimal function of numerous enzymes that are involved in mitochondrial energy metabolism (Wikipedia). Cardiolipin biosynthesis occurs mainly in the mitochondria, but there also exists an alternative synthesis route for CDP-diacylglycerol that takes place in the endoplasmic reticulum. This second route may supplement this pathway. All membrane-localized enzymes are coloured dark green in the image. First, dihydroxyacetone phosphate (or glycerone phosphate) from glycolysis is used by the cytosolic enzyme glycerol-3-phosphate dehydrogenase [NAD(+)] to synthesize sn-glycerol 3-phosphate. Second, the mitochondrial outer membrane enzyme glycerol-3-phosphate acyltransferase esterifies an acyl-group to the sn-1 position of sn-glycerol 3-phosphate to form 1-acyl-sn-glycerol 3-phosphate (lysophosphatidic acid or LPA). Third, the enzyme 1-acyl-sn-glycerol-3-phosphate acyltransferase converts LPA into phosphatidic acid (PA or 1,2-diacyl-sn-glycerol 3-phosphate) by esterifying an acyl-group to the sn-2 position of the glycerol backbone. PA is then transferred to the inner mitochondrial membrane to continue cardiolipin synthesis. Fourth, magnesium-dependent phosphatidate cytidylyltransferase catalyzes the conversion of PA into CDP-diacylglycerol. Fifth, CDP-diacylglycerol--glycerol-3-phosphate 3-phosphatidyltransferase synthesizes phosphatidylglycerophosphate (PGP). Sixth, phosphatidylglycerophosphatase and protein-tyrosine phosphatase dephosphorylates PGP to form phosphatidylglycerol (PG). Last, cardiolipin synthase catalyzes the synthesis of cardiolipin by transferring a phosphatidyl group from a second CDP-diacylglycerol to PG. It requires a divalent metal cation cofactor.

Reactions among these elements:
1. Dihydroxyacetone phosphate + NADH => Glycerol 3-phosphate + NAD; enzyme: Glycerol-3-phosphate dehydrogenase [NAD(+)], cytoplasmic (GPD1)
2. CDP-DG(15:0/15:0) + Glycerol 3-phosphate => PGP(15:0/15:0) + Cytidine monophosphate; enzyme: CDP-diacylglycerol--glycerol-3-phosphate 3-phosphatidyltransferase, mitochondrial

Proteins:
Glycerol-3-phosphate dehydrogenase [NAD(+)], cytoplasmic (GPD1, P21695); 1-Acyl-sn-glycerol-3-phosphate acyltransferase epsilon (AGPAT5, Q9NUQ2); Phosphatidate cytidylyltransferase 2 (CDS2, O95674); CDP-diacylglycerol--glycerol-3-phosphate 3-phosphatidyltransferase, mitochondrial (PGS1, Q32NB8); Phosphatidylglycerophosphatase and protein-tyrosine phosphatase 1 (PTPMT1, Q8WUK0); Cardiolipin synthase (CRLS1, Q9UJA2); Glycerol-3-phosphate acyltransferase

Genes in the diagram:
GPAM

Metabolites:
CDP-DG(15:0/15:0); Coenzyme A; Cytidine monophosphate; Cytidine triphosphate; Dihydroxyacetone phosphate; Glycerol 3-phosphate; Hydrogen Ion; LysoPA(15:0/0:0); NAD; NADH; Oleoyl-CoA; PA(15:0/15:0); PG(16:0/16:0); PGP(15:0/15:0); Phosphate; Pyrophosphate; Tetradecanoyl-CoA ; Water

References:
PMID 16678169, PMID 21173190, PMID 22409430, PMID 18238778, PMID 24549054, PMID 7772607, PMID 14702039, PMID 17974005